Cardiolipin Biosynthesis CL(i-15:0/i-17:0/i-24:0/a-25:0) (PW550206)

Organism: Mus musculus
Category: Metabolic
Propagated by homology from PW478343

Reactions among these elements:
1. Dihydroxyacetone phosphate + NADH => Glycerol 3-phosphate + NAD; catalyst: Glycerol-3-phosphate dehydrogenase [NAD(+)], cytoplasmic (Gpd1)
2. Isopentadecanoyl-CoA + Glycerol 3-phosphate => Coenzyme A + LysoPA(i-15:0/0:0); catalyst: Glycerol-3-phosphate acyltransferase

Proteins:
Glycerol-3-phosphate dehydrogenase [NAD(+)], cytoplasmic (Gpd1, P13707); Glycerol-3-phosphate dehydrogenase [NAD(+)], cytoplasmic (Gpd1, Q5DTS5); 1-Acyl-sn-glycerol-3-phosphate acyltransferase epsilon (Agpat5, Q9D1E8); 1-acyl-sn-glycerol-3-phosphate acyltransferase epsilon (Agpat5, Q8CGN6); Phosphatidate cytidylyltransferase 2 (Cds2, Q99L43); Phosphatidate cytidylyltransferase 2 (Cds2, Q6NSU1); CDP-diacylglycerol--glycerol-3-phosphate 3-phosphatidyltransferase, mitochondrial (Pgs1, Q8BHF7); CDP-diacylglycerol--glycerol-3-phosphate 3-phosphatidyltransferase, mitochondrial (Pgs1, Q8R4R7); Phosphatidylglycerophosphatase and protein-tyrosine phosphatase 1 (Ptpmt1, Q66GT5); Phosphatidylglycerophosphatase and protein-tyrosine phosphatase 1 (Ptpmt1, Q9D622); Glycerol-3-phosphate acyltransferase; Cardiolipin synthase

Genes in the diagram:
Gpam, Crls1

Metabolites:
CDP-DG(i-15:0/i-17:0); CDP-DG(i-24:0/a-25:0); Coenzyme A; Cytidine monophosphate; Cytidine triphosphate; Dihydroxyacetone phosphate; Glycerol 3-phosphate; Hydrogen Ion; Isoheptadecanoyl-CoA; Isopentadecanoyl-CoA; LysoPA(i-15:0/0:0); NAD; NADH; PA(i-15:0/i-17:0); PG(16:0/16:0); Phosphate; Pyrophosphate; Water

Summary:
Cardiolipin (CL) is an important component of the inner mitochondrial membrane where it constitutes about 20% of the total lipid composition. It is essential for the optimal function of numerous enzymes that are involved in mitochondrial energy metabolism (Wikipedia). Cardiolipin biosynthesis occurs mainly in the mitochondria, but there also exists an alternative synthesis route for CDP-diacylglycerol that takes place in the endoplasmic reticulum. This second route may supplement this pathway. All membrane-localized enzymes are coloured dark green in the image. First, dihydroxyacetone phosphate (or glycerone phosphate) from glycolysis is used by the cytosolic enzyme glycerol-3-phosphate dehydrogenase [NAD(+)] to synthesize sn-glycerol 3-phosphate. Second, the mitochondrial outer membrane enzyme glycerol-3-phosphate acyltransferase esterifies an acyl-group to the sn-1 position of sn-glycerol 3-phosphate to form 1-acyl-sn-glycerol 3-phosphate (lysophosphatidic acid or LPA). Third, the enzyme 1-acyl-sn-glycerol-3-phosphate acyltransferase converts LPA into phosphatidic acid (PA or 1,2-diacyl-sn-glycerol 3-phosphate) by esterifying an acyl-group to the sn-2 position of the glycerol backbone. PA is then transferred to the inner mitochondrial membrane to continue cardiolipin synthesis. Fourth, magnesium-dependent phosphatidate cytidylyltransferase catalyzes the conversion of PA into CDP-diacylglycerol. Fifth, CDP-diacylglycerol--glycerol-3-phosphate 3-phosphatidyltransferase synthesizes phosphatidylglycerophosphate (PGP). Sixth, phosphatidylglycerophosphatase and protein-tyrosine phosphatase dephosphorylates PGP to form phosphatidylglycerol (PG). Last, cardiolipin synthase catalyzes the synthesis of cardiolipin by transferring a phosphatidyl group from a second CDP-diacylglycerol to PG. It requires a divalent metal cation cofactor.